Cardiolipin Biosynthesis CL(8:0/10:0/i-12:0/13:0) (SMP0306498)

Organism: Mus musculus
Category: Metabolite Pathway / Metabolic

Description
Cardiolipin (CL) is an important component of the inner mitochondrial membrane where it constitutes about 20% of the total lipid composition. It is essential for the optimal function of numerous enzymes that are involved in mitochondrial energy metabolism (Wikipedia). Cardiolipin biosynthesis occurs mainly in the mitochondria, but there also exists an alternative synthesis route for CDP-diacylglycerol that takes place in the endoplasmic reticulum. This second route may supplement this pathway. All membrane-localized enzymes are coloured dark green in the image. First, dihydroxyacetone phosphate (or glycerone phosphate) from glycolysis is used by the cytosolic enzyme glycerol-3-phosphate dehydrogenase [NAD(+)] to synthesize sn-glycerol 3-phosphate. Second, the mitochondrial outer membrane enzyme glycerol-3-phosphate acyltransferase esterifies an acyl-group to the sn-1 position of sn-glycerol 3-phosphate to form 1-acyl-sn-glycerol 3-phosphate (lysophosphatidic acid or LPA). Third, the enzyme 1-acyl-sn-glycerol-3-phosphate acyltransferase converts LPA into phosphatidic acid (PA or 1,2-diacyl-sn-glycerol 3-phosphate) by esterifying an acyl-group to the sn-2 position of the glycerol backbone. PA is then transferred to the inner mitochondrial membrane to continue cardiolipin synthesis. Fourth, magnesium-dependent phosphatidate cytidylyltransferase catalyzes the conversion of PA into CDP-diacylglycerol. Fifth, CDP-diacylglycerol--glycerol-3-phosphate 3-phosphatidyltransferase synthesizes phosphatidylglycerophosphate (PGP). Sixth, phosphatidylglycerophosphatase and protein-tyrosine phosphatase dephosphorylates PGP to form phosphatidylglycerol (PG). Last, cardiolipin synthase catalyzes the synthesis of cardiolipin by transferring a phosphatidyl group from a second CDP-diacylglycerol to PG. It requires a divalent metal cation cofactor.

References
PMID 3027100, PMID 3755721, PMID 3015943, PMID 1721057, PMID 16682971, PMID 16141072